CL_bin_1_pep (JianfengLiu1/Biohydrogen_GEMs_iMeta): Glycine, serine and threonine metabolism
Organism: an organism or community that the file does not name
3 reactions and 2 genes.
The model file names no subsystems; reactions are grouped by the subsystem or pathway that their identifiers have in BiGG, VMH, KEGG or MetaCyc, so a group may be only a fragment of its pathway.

1. Glycine-cleavage complex (GCCa), EC 1.4.4.2
   Glycine + H+ + Lipoylprotein S2X => S Aminomethyldihydrolipoylprotein CH6NS2X + CO2  (cytosol)
   Genes: CL_bin_1_GM000652
   KEGG R03425; MetaNetX MNXR100067

2. SERDA
   L-Serine => 2-aminoprop-2-enoate + H2O + H+  (cytosol)
   Genes: CL_bin_1_GM000797

3. APDH
   2-aminoprop-2-enoate + H2O + H+ => Ammonium + Pyruvate  (cytosol)

Genes: CL_bin_1_GM000652, CL_bin_1_GM000797